One subsystem of KBase model GCF_000069185.1, a genome-scale metabolic model of Mycobacteroides abscessus ATCC 19977: 4 reactions and 3 genes.
The model file names no subsystems; reactions are grouped by the subsystem or pathway that their identifiers have in BiGG, VMH, KEGG or MetaCyc, so a group may be only a fragment of its pathway.

- H2O + Maltose -> 2 D-Glucose in the cytosol. maltose glucohydrolase (EC 3.2.1.20), encoded by MAB_RS08070 [MAB_1565c].
- D-Glucose + D-glucose-6-phosphate -> H2O + Trehalose 6-phosphate in the cytosol. alpha,alpha-Trehalose-6-phosphate phosphoglucohydrolase (EC 3.2.1.122, 3.2.1.93), no gene assigned.
- H2O + Trehalose 6-phosphate -> Phosphate + TRHL in the cytosol. Trehalose-6-phosphate phosphohydrolase (EC 3.1.3.12), encoded by otsB [MAB_0578c].
- ATP + Glucose-1-phosphate <-> PPi + ADPglucose in the cytosol. ATP:alpha-D-glucose-1-phosphate adenylyltransferase (EC 2.7.7.27), encoded by glgC [MAB_1352].

Genes: MAB_RS08070, glgC, otsB

Subsystem: Starch and sucrose metabolism